A KEGG organism pathway
Organism: Citrobacter amalonaticus FDAARGOS_165 (Prokaryotes > Bacteria > Enterobacteria > Citrobacter)
The steps and any description are KEGG's general ones. This genome's genes are matched to them by orthology.
Only part of this genome's gene assignments is listed here.

[Genes]
* AL524_03405: UDP-N-acetylglucosamine--undecaprenyl-phosphate N-acetylglucosaminephosphotransferase [K02851; EC 2.7.8.33, 2.7.8.35]

This pathway is O-Antigen repeat unit biosynthesis - Citrobacter amalonaticus FDAARGOS_165.
KEGG pathway caf00542
Class: Metabolism > Glycan biosynthesis and metabolism
